A KEGG organism pathway
Organism: Trichoplusia ni (cabbage looper) (Eukaryotes > Animals > Insects > Lepidoptera)
The steps and any description are KEGG's general ones. This genome's genes are matched to them by orthology.

Reaction sequence 1:
1. Acetyl-[acyl-carrier protein] + Malonyl-[acyl-carrier protein] => Acetoacetyl-[acp]. Acetyl-[acyl-carrier protein] + Malonyl-[acyl-carrier protein] <=> Acetoacetyl-[acp] + CO2 + Acyl-carrier protein (R04355, EC 2.3.1.179, 2.3.1.85). Catalysed by fatty acid synthase, animal type: 113495949, FASN1 (113498344), FASN3 (113502875), 113502960, 113503009; 3-oxoacyl-[acyl-carrier-protein] synthase II: 113491726.
2. Acetoacetyl-[acp] => (3R)-3-Hydroxybutanoyl-[acyl-carrier protein]. (3R)-3-Hydroxybutanoyl-[acyl-carrier protein] + NADP+ <=> Acetoacetyl-[acp] + NADPH + H+ (R04533, EC 2.3.1.85). Catalysed by fatty acid synthase, animal type: 113495949, FASN1, FASN3, 113502960, 113503009.
3. (3R)-3-Hydroxybutanoyl-[acyl-carrier protein] => But-2-enoyl-[acyl-carrier protein]. (3R)-3-Hydroxybutanoyl-[acyl-carrier protein] <=> But-2-enoyl-[acyl-carrier protein] + H2O (R04428, EC 2.3.1.85). Catalysed by fatty acid synthase, animal type: 113495949, FASN1, FASN3, 113502960, 113503009.
4. But-2-enoyl-[acyl-carrier protein] => Butyryl-[acp]. Butyryl-[acp] + NADP+ <=> But-2-enoyl-[acyl-carrier protein] + NADPH + H+ (R04430, EC 2.3.1.85, 1.3.1.-). Catalysed by fatty acid synthase, animal type: 113495949, FASN1, FASN3, 113502960, 113503009; mitochondrial enoyl-[acyl-carrier protein] reductase / trans-2-enoyl-CoA reductase: 113500303.
5. Butyryl-[acp] + Malonyl-[acyl-carrier protein] => 3-Oxohexanoyl-[acp]. Butyryl-[acp] + Malonyl-[acyl-carrier protein] <=> 3-Oxohexanoyl-[acp] + CO2 + Acyl-carrier protein (R04952, EC 2.3.1.179, 2.3.1.85). Catalysed by fatty acid synthase, animal type: 113495949, FASN1, FASN3, 113502960, 113503009; 3-oxoacyl-[acyl-carrier-protein] synthase II: 113491726.
6. 3-Oxohexanoyl-[acp] => (3R)-3-Hydroxyhexanoyl-[acyl-carrier protein]. (3R)-3-Hydroxyhexanoyl-[acyl-carrier protein] + NADP+ <=> 3-Oxohexanoyl-[acp] + NADPH + H+ (R04953, EC 2.3.1.85). Catalysed by fatty acid synthase, animal type: 113495949, FASN1, FASN3, 113502960, 113503009.
7. (3R)-3-Hydroxyhexanoyl-[acyl-carrier protein] => trans-Hex-2-enoyl-[acp]. (3R)-3-Hydroxyhexanoyl-[acyl-carrier protein] <=> trans-Hex-2-enoyl-[acp] + H2O (R04954, EC 2.3.1.85). Catalysed by fatty acid synthase, animal type: 113495949, FASN1, FASN3, 113502960, 113503009.
8. trans-Hex-2-enoyl-[acp] => Hexanoyl-[acp]. Hexanoyl-[acp] + NADP+ <=> trans-Hex-2-enoyl-[acp] + NADPH + H+ (R04956, EC 2.3.1.85, 1.3.1.-). Catalysed by fatty acid synthase, animal type: 113495949, FASN1, FASN3, 113502960, 113503009; mitochondrial enoyl-[acyl-carrier protein] reductase / trans-2-enoyl-CoA reductase: 113500303.
9. Hexanoyl-[acp] + Malonyl-[acyl-carrier protein] => 3-Oxooctanoyl-[acp]. Hexanoyl-[acp] + Malonyl-[acyl-carrier protein] <=> 3-Oxooctanoyl-[acp] + CO2 + Acyl-carrier protein (R04957, EC 2.3.1.179, 2.3.1.85). Catalysed by fatty acid synthase, animal type: 113495949, FASN1, FASN3, 113502960, 113503009; 3-oxoacyl-[acyl-carrier-protein] synthase II: 113491726.
10. 3-Oxooctanoyl-[acp] => (3R)-3-Hydroxyoctanoyl-[acyl-carrier protein]. (3R)-3-Hydroxyoctanoyl-[acyl-carrier protein] + NADP+ <=> 3-Oxooctanoyl-[acp] + NADPH + H+ (R04536, EC 2.3.1.85). Catalysed by fatty acid synthase, animal type: 113495949, FASN1, FASN3, 113502960, 113503009.
11. (3R)-3-Hydroxyoctanoyl-[acyl-carrier protein] => trans-Oct-2-enoyl-[acp]. (3R)-3-Hydroxyoctanoyl-[acyl-carrier protein] <=> trans-Oct-2-enoyl-[acp] + H2O (R04537, EC 2.3.1.85). Catalysed by fatty acid synthase, animal type: 113495949, FASN1, FASN3, 113502960, 113503009.
12. trans-Oct-2-enoyl-[acp] => Octanoyl-[acp]. Octanoyl-[acp] + NADP+ <=> trans-Oct-2-enoyl-[acp] + NADPH + H+ (R04959, EC 2.3.1.85, 1.3.1.-). Catalysed by fatty acid synthase, animal type: 113495949, FASN1, FASN3, 113502960, 113503009; mitochondrial enoyl-[acyl-carrier protein] reductase / trans-2-enoyl-CoA reductase: 113500303.
13. Octanoyl-[acp] + Malonyl-[acyl-carrier protein] => 3-Oxodecanoyl-[acp]. Octanoyl-[acp] + Malonyl-[acyl-carrier protein] <=> 3-Oxodecanoyl-[acp] + CO2 + Acyl-carrier protein (R04960, EC 2.3.1.179, 2.3.1.85). Catalysed by fatty acid synthase, animal type: 113495949, FASN1, FASN3, 113502960, 113503009; 3-oxoacyl-[acyl-carrier-protein] synthase II: 113491726.
14. 3-Oxodecanoyl-[acp] => (3R)-3-Hydroxydecanoyl-[acyl-carrier protein]. (3R)-3-Hydroxydecanoyl-[acyl-carrier protein] + NADP+ <=> 3-Oxodecanoyl-[acp] + NADPH (R04534, EC 2.3.1.85). Catalysed by fatty acid synthase, animal type: 113495949, FASN1, FASN3, 113502960, 113503009.
15. (3R)-3-Hydroxydecanoyl-[acyl-carrier protein] => trans-Dec-2-enoyl-[acp]. (3R)-3-Hydroxydecanoyl-[acyl-carrier protein] <=> trans-Dec-2-enoyl-[acp] + H2O (R04535, EC 2.3.1.85). Catalysed by fatty acid synthase, animal type: 113495949, FASN1, FASN3, 113502960, 113503009.
16. trans-Dec-2-enoyl-[acp] => Decanoyl-[acp]. Decanoyl-[acp] + NADP+ <=> trans-Dec-2-enoyl-[acp] + NADPH + H+ (R04962, EC 2.3.1.85, 1.3.1.-). Catalysed by fatty acid synthase, animal type: 113495949, FASN1, FASN3, 113502960, 113503009; mitochondrial enoyl-[acyl-carrier protein] reductase / trans-2-enoyl-CoA reductase: 113500303.
17. Decanoyl-[acp] + Malonyl-[acyl-carrier protein] => 3-Oxododecanoyl-[acp]. Decanoyl-[acp] + Malonyl-[acyl-carrier protein] <=> 3-Oxododecanoyl-[acp] + CO2 + Acyl-carrier protein (R04963, EC 2.3.1.179, 2.3.1.85). Catalysed by fatty acid synthase, animal type: 113495949, FASN1, FASN3, 113502960, 113503009; 3-oxoacyl-[acyl-carrier-protein] synthase II: 113491726.
18. 3-Oxododecanoyl-[acp] => (3R)-3-Hydroxydodecanoyl-[acyl-carrier protein]. (3R)-3-Hydroxydodecanoyl-[acyl-carrier protein] + NADP+ <=> 3-Oxododecanoyl-[acp] + NADPH + H+ (R04964, EC 2.3.1.85). Catalysed by fatty acid synthase, animal type: 113495949, FASN1, FASN3, 113502960, 113503009.
19. (3R)-3-Hydroxydodecanoyl-[acyl-carrier protein] => trans-Dodec-2-enoyl-[acp]. (3R)-3-Hydroxydodecanoyl-[acyl-carrier protein] <=> trans-Dodec-2-enoyl-[acp] + H2O (R04965, EC 2.3.1.85). Catalysed by fatty acid synthase, animal type: 113495949, FASN1, FASN3, 113502960, 113503009.
20. trans-Dodec-2-enoyl-[acp] => Dodecanoyl-[acyl-carrier protein]. Dodecanoyl-[acyl-carrier protein] + NADP+ <=> trans-Dodec-2-enoyl-[acp] + NADPH + H+ (R04725, EC 2.3.1.85, 1.3.1.-). Catalysed by fatty acid synthase, animal type: 113495949, FASN1, FASN3, 113502960, 113503009; mitochondrial enoyl-[acyl-carrier protein] reductase / trans-2-enoyl-CoA reductase: 113500303.
21. Dodecanoyl-[acyl-carrier protein] + Malonyl-[acyl-carrier protein] => 3-Oxotetradecanoyl-[acp]. Dodecanoyl-[acyl-carrier protein] + Malonyl-[acyl-carrier protein] <=> 3-Oxotetradecanoyl-[acp] + CO2 + Acyl-carrier protein (R04726, EC 2.3.1.179, 2.3.1.85). Catalysed by fatty acid synthase, animal type: 113495949, FASN1, FASN3, 113502960, 113503009; 3-oxoacyl-[acyl-carrier-protein] synthase II: 113491726.
22. 3-Oxotetradecanoyl-[acp] => (3R)-3-Hydroxytetradecanoyl-[acyl-carrier protein]. (3R)-3-Hydroxytetradecanoyl-[acyl-carrier protein] + NADP+ <=> 3-Oxotetradecanoyl-[acp] + NADPH + H+ (R04566, EC 2.3.1.85). Catalysed by fatty acid synthase, animal type: 113495949, FASN1, FASN3, 113502960, 113503009.
23. (3R)-3-Hydroxytetradecanoyl-[acyl-carrier protein] => trans-Tetradec-2-enoyl-[acp]. (3R)-3-Hydroxytetradecanoyl-[acyl-carrier protein] <=> trans-Tetradec-2-enoyl-[acp] + H2O (R04568, EC 2.3.1.85). Catalysed by fatty acid synthase, animal type: 113495949, FASN1, FASN3, 113502960, 113503009.
24. trans-Tetradec-2-enoyl-[acp] => Tetradecanoyl-[acp]. Tetradecanoyl-[acp] + NADP+ <=> trans-Tetradec-2-enoyl-[acp] + NADPH + H+ (R04967, EC 2.3.1.85, 1.3.1.-). Catalysed by fatty acid synthase, animal type: 113495949, FASN1, FASN3, 113502960, 113503009; mitochondrial enoyl-[acyl-carrier protein] reductase / trans-2-enoyl-CoA reductase: 113500303.
25. Tetradecanoyl-[acp] + Malonyl-[acyl-carrier protein] => 3-Oxohexadecanoyl-[acp]. Tetradecanoyl-[acp] + Malonyl-[acyl-carrier protein] <=> 3-Oxohexadecanoyl-[acp] + CO2 + Acyl-carrier protein (R04968, EC 2.3.1.179, 2.3.1.85). Catalysed by fatty acid synthase, animal type: 113495949, FASN1, FASN3, 113502960, 113503009; 3-oxoacyl-[acyl-carrier-protein] synthase II: 113491726.
26. 3-Oxohexadecanoyl-[acp] => (3R)-3-Hydroxypalmitoyl-[acyl-carrier protein]. (3R)-3-Hydroxypalmitoyl-[acyl-carrier protein] + NADP+ <=> 3-Oxohexadecanoyl-[acp] + NADPH + H+ (R04543, EC 2.3.1.85). Catalysed by fatty acid synthase, animal type: 113495949, FASN1, FASN3, 113502960, 113503009.
27. (3R)-3-Hydroxypalmitoyl-[acyl-carrier protein] => trans-Hexadec-2-enoyl-[acp]. (3R)-3-Hydroxypalmitoyl-[acyl-carrier protein] <=> trans-Hexadec-2-enoyl-[acp] + H2O (R04544, EC 2.3.1.85). Catalysed by fatty acid synthase, animal type: 113495949, FASN1, FASN3, 113502960, 113503009.
28. trans-Hexadec-2-enoyl-[acp] => Hexadecanoyl-[acp]. Hexadecanoyl-[acp] + NADP+ <=> trans-Hexadec-2-enoyl-[acp] + NADPH + H+ (R04970, EC 2.3.1.85, 1.3.1.-). Catalysed by fatty acid synthase, animal type: 113495949, FASN1, FASN3, 113502960, 113503009; mitochondrial enoyl-[acyl-carrier protein] reductase / trans-2-enoyl-CoA reductase: 113500303.

Reaction sequence 2:
1. Palmitoyl-CoA => trans-Hexadec-2-enoyl-CoA. Palmitoyl-CoA + FAD <=> trans-Hexadec-2-enoyl-CoA + FADH2 (R01279, EC 1.3.3.6, 1.3.8.7, 1.3.8.9). Catalysed by acyl-CoA oxidase: ACOX1 (113496444), 113496635, 113496636, 113496641, 113496642, 113496643, 113508797, Acox3 (113508821); acyl-CoA dehydrogenase: Mcad (113507884); very long chain acyl-CoA dehydrogenase: Acadvl (113500974).
2. trans-Hexadec-2-enoyl-CoA <=> (S)-3-Hydroxyhexadecanoyl-CoA. (S)-3-Hydroxyhexadecanoyl-CoA <=> trans-Hexadec-2-enoyl-CoA + H2O (R04738, EC 4.2.1.17). Catalysed by enoyl-CoA hydratase: Echs1 (113492184); enoyl-CoA hydratase / long-chain 3-hydroxyacyl-CoA dehydrogenase: Mtpalpha (113493488).
3. (S)-3-Hydroxyhexadecanoyl-CoA <=> 3-Oxopalmitoyl-CoA. (S)-3-Hydroxyhexadecanoyl-CoA + NAD+ <=> 3-Oxopalmitoyl-CoA + NADH + H+ (R04737, EC 1.1.1.211, 1.1.1.35). Catalysed by 3-hydroxyacyl-CoA dehydrogenase: 3HCD (113503789), 113503790; enoyl-CoA hydratase / long-chain 3-hydroxyacyl-CoA dehydrogenase: Mtpalpha.
4. 3-Oxopalmitoyl-CoA <=> Tetradecanoyl-CoA + Acetyl-CoA. Tetradecanoyl-CoA + Acetyl-CoA <=> CoA + 3-Oxopalmitoyl-CoA (R03991, EC 2.3.1.16). Catalysed by acetyl-CoA acyltransferase 2: 113502219, yip2 (113502224), 113502233, 113502255; acetyl-CoA acyltransferase: Mtpbeta (113494349), 113506203.
5. Tetradecanoyl-CoA => trans-Tetradec-2-enoyl-CoA. Tetradecanoyl-CoA + FAD <=> trans-Tetradec-2-enoyl-CoA + FADH2 (R03990, EC 1.3.3.6, 1.3.8.7, 1.3.8.9). Catalysed by acyl-CoA oxidase: ACOX1, 113496635, 113496636, 113496641, 113496642, 113496643, 113508797, Acox3; acyl-CoA dehydrogenase: Mcad; very long chain acyl-CoA dehydrogenase: Acadvl.
6. trans-Tetradec-2-enoyl-CoA <=> (S)-3-Hydroxytetradecanoyl-CoA. (S)-3-Hydroxytetradecanoyl-CoA <=> trans-Tetradec-2-enoyl-CoA + H2O (R04740, EC 4.2.1.17). Catalysed by enoyl-CoA hydratase: Echs1; enoyl-CoA hydratase / long-chain 3-hydroxyacyl-CoA dehydrogenase: Mtpalpha.
7. (S)-3-Hydroxytetradecanoyl-CoA <=> 3-Oxotetradecanoyl-CoA. (S)-3-Hydroxytetradecanoyl-CoA + NAD+ <=> 3-Oxotetradecanoyl-CoA + NADH (R04739, EC 1.1.1.211, 1.1.1.35). Catalysed by 3-hydroxyacyl-CoA dehydrogenase: 3HCD, 113503790; enoyl-CoA hydratase / long-chain 3-hydroxyacyl-CoA dehydrogenase: Mtpalpha.
8. 3-Oxotetradecanoyl-CoA <=> Lauroyl-CoA + Acetyl-CoA. Lauroyl-CoA + Acetyl-CoA <=> CoA + 3-Oxotetradecanoyl-CoA (R03858, EC 2.3.1.16). Catalysed by acetyl-CoA acyltransferase 2: 113502219, yip2, 113502233, 113502255; acetyl-CoA acyltransferase: Mtpbeta, 113506203.
9. Lauroyl-CoA => 2-trans-Dodecenoyl-CoA. Lauroyl-CoA + FAD <=> 2-trans-Dodecenoyl-CoA + FADH2 (R03857, EC 1.3.3.6, 1.3.8.7). Catalysed by acyl-CoA oxidase: ACOX1, 113496635, 113496636, 113496641, 113496642, 113496643, 113508797, Acox3; acyl-CoA dehydrogenase: Mcad.
10. 2-trans-Dodecenoyl-CoA <=> (S)-3-Hydroxydodecanoyl-CoA. (S)-3-Hydroxydodecanoyl-CoA <=> 2-trans-Dodecenoyl-CoA + H2O (R04170, EC 4.2.1.17). Catalysed by enoyl-CoA hydratase: Echs1; enoyl-CoA hydratase / long-chain 3-hydroxyacyl-CoA dehydrogenase: Mtpalpha.
11. (S)-3-Hydroxydodecanoyl-CoA <=> 3-Oxododecanoyl-CoA. (S)-3-Hydroxydodecanoyl-CoA + NAD+ <=> 3-Oxododecanoyl-CoA + NADH + H+ (R04741, EC 1.1.1.211, 1.1.1.35). Catalysed by 3-hydroxyacyl-CoA dehydrogenase: 3HCD, 113503790; enoyl-CoA hydratase / long-chain 3-hydroxyacyl-CoA dehydrogenase: Mtpalpha.
12. 3-Oxododecanoyl-CoA <=> Decanoyl-CoA + Acetyl-CoA. Decanoyl-CoA + Acetyl-CoA <=> CoA + 3-Oxododecanoyl-CoA (R04742, EC 2.3.1.16). Catalysed by acetyl-CoA acyltransferase 2: 113502219, yip2, 113502233, 113502255; acetyl-CoA acyltransferase: Mtpbeta, 113506203.
13. Decanoyl-CoA => trans-Dec-2-enoyl-CoA. Decanoyl-CoA + FAD <=> trans-Dec-2-enoyl-CoA + FADH2 (R04754, EC 1.3.3.6, 1.3.8.7). Catalysed by acyl-CoA oxidase: ACOX1, 113496635, 113496636, 113496641, 113496642, 113496643, 113508797, Acox3; acyl-CoA dehydrogenase: Mcad.
14. trans-Dec-2-enoyl-CoA <=> (S)-Hydroxydecanoyl-CoA. (S)-Hydroxydecanoyl-CoA <=> trans-Dec-2-enoyl-CoA + H2O (R04744, EC 4.2.1.17). Catalysed by enoyl-CoA hydratase: Echs1; enoyl-CoA hydratase / long-chain 3-hydroxyacyl-CoA dehydrogenase: Mtpalpha.
15. (S)-Hydroxydecanoyl-CoA <=> 3-Oxodecanoyl-CoA. (S)-Hydroxydecanoyl-CoA + NAD+ <=> 3-Oxodecanoyl-CoA + NADH + H+ (R04743, EC 1.1.1.211, 1.1.1.35). Catalysed by 3-hydroxyacyl-CoA dehydrogenase: 3HCD, 113503790; enoyl-CoA hydratase / long-chain 3-hydroxyacyl-CoA dehydrogenase: Mtpalpha.
16. 3-Oxodecanoyl-CoA <=> Octanoyl-CoA + Acetyl-CoA. Octanoyl-CoA + Acetyl-CoA <=> CoA + 3-Oxodecanoyl-CoA (R03778, EC 2.3.1.16). Catalysed by acetyl-CoA acyltransferase 2: 113502219, yip2, 113502233, 113502255; acetyl-CoA acyltransferase: Mtpbeta, 113506203.
17. Octanoyl-CoA => trans-Oct-2-enoyl-CoA. Octanoyl-CoA + FAD <=> trans-Oct-2-enoyl-CoA + FADH2 (R03777, EC 1.3.3.6, 1.3.8.7). Catalysed by acyl-CoA oxidase: ACOX1, 113496635, 113496636, 113496641, 113496642, 113496643, 113508797, Acox3; acyl-CoA dehydrogenase: Mcad.
18. trans-Oct-2-enoyl-CoA <=> (S)-3-Hydroxyoctanoyl-CoA. (S)-3-Hydroxyoctanoyl-CoA <=> trans-Oct-2-enoyl-CoA + H2O (R04746, EC 4.2.1.17). Catalysed by enoyl-CoA hydratase: Echs1; enoyl-CoA hydratase / long-chain 3-hydroxyacyl-CoA dehydrogenase: Mtpalpha.
19. (S)-3-Hydroxyoctanoyl-CoA <=> 3-Oxooctanoyl-CoA. (S)-3-Hydroxyoctanoyl-CoA + NAD+ <=> 3-Oxooctanoyl-CoA + NADH + H+ (R04745, EC 1.1.1.211, 1.1.1.35). Catalysed by 3-hydroxyacyl-CoA dehydrogenase: 3HCD, 113503790; enoyl-CoA hydratase / long-chain 3-hydroxyacyl-CoA dehydrogenase: Mtpalpha.
20. 3-Oxooctanoyl-CoA <=> Hexanoyl-CoA + Acetyl-CoA. Hexanoyl-CoA + Acetyl-CoA <=> CoA + 3-Oxooctanoyl-CoA (R04747, EC 2.3.1.16). Catalysed by acetyl-CoA acyltransferase 2: 113502219, yip2, 113502233, 113502255; acetyl-CoA acyltransferase: Mtpbeta, 113506203.
21. Hexanoyl-CoA => trans-Hex-2-enoyl-CoA. Hexanoyl-CoA + FAD <=> trans-Hex-2-enoyl-CoA + FADH2 (R04751, EC 1.3.3.6, 1.3.8.1, 1.3.8.5, 1.3.8.7). Catalysed by acyl-CoA oxidase: ACOX1, 113496635, 113496636, 113496641, 113496642, 113496643, 113508797, Acox3; butyryl-CoA dehydrogenase: Arc42 (113503041); acyl-CoA dehydrogenase: Mcad; short-chain 2-methylacyl-CoA dehydrogenase: Acade (113505313).
22. trans-Hex-2-enoyl-CoA <=> (S)-Hydroxyhexanoyl-CoA. (S)-Hydroxyhexanoyl-CoA <=> trans-Hex-2-enoyl-CoA + H2O (R04749, EC 4.2.1.17). Catalysed by enoyl-CoA hydratase: Echs1; enoyl-CoA hydratase / long-chain 3-hydroxyacyl-CoA dehydrogenase: Mtpalpha.
23. (S)-Hydroxyhexanoyl-CoA <=> 3-Oxohexanoyl-CoA. (S)-Hydroxyhexanoyl-CoA + NAD+ <=> 3-Oxohexanoyl-CoA + NADH + H+ (R04748, EC 1.1.1.211, 1.1.1.35). Catalysed by 3-hydroxyacyl-CoA dehydrogenase: 3HCD, 113503790; enoyl-CoA hydratase / long-chain 3-hydroxyacyl-CoA dehydrogenase: Mtpalpha.
24. 3-Oxohexanoyl-CoA <=> Butanoyl-CoA + Acetyl-CoA. Acetyl-CoA + Butanoyl-CoA <=> CoA + 3-Oxohexanoyl-CoA (R01177, EC 2.3.1.16, 2.3.1.9). Catalysed by acetyl-CoA C-acetyltransferase: Acat1 (113498020); acetyl-CoA acyltransferase 2: 113502219, yip2, 113502233, 113502255; acetyl-CoA acyltransferase: Mtpbeta, 113506203.
25. Butanoyl-CoA <=> Crotonoyl-CoA. Butanoyl-CoA + FAD <=> FADH2 + Crotonoyl-CoA (R01175, EC 1.3.3.6, 1.3.8.1, 1.3.8.7). Catalysed by acyl-CoA oxidase: ACOX1, 113496635, 113496636, 113496641, 113496642, 113496643, 113508797, Acox3; butyryl-CoA dehydrogenase: Arc42; acyl-CoA dehydrogenase: Mcad; short-chain 2-methylacyl-CoA dehydrogenase: Acade.
26. Crotonoyl-CoA <=> (S)-3-Hydroxybutanoyl-CoA. (S)-3-Hydroxybutanoyl-CoA <=> Crotonoyl-CoA + H2O (R03026, EC 4.2.1.17). Catalysed by enoyl-CoA hydratase: Echs1; enoyl-CoA hydratase / long-chain 3-hydroxyacyl-CoA dehydrogenase: Mtpalpha.
27. (S)-3-Hydroxybutanoyl-CoA <=> Acetoacetyl-CoA. (S)-3-Hydroxybutanoyl-CoA + NAD+ <=> Acetoacetyl-CoA + NADH + H+ (R01975, EC 1.1.1.35). Catalysed by 3-hydroxyacyl-CoA dehydrogenase: 3HCD, 113503790.
28. Acetoacetyl-CoA <=> Acetyl-CoA. 2 Acetyl-CoA <=> CoA + Acetoacetyl-CoA (R00238, EC 2.3.1.16, 2.3.1.9). Catalysed by acetyl-CoA C-acetyltransferase: Acat1; acetyl-CoA acyltransferase 2: 113502219, yip2, 113502233, 113502255; acetyl-CoA acyltransferase: Mtpbeta, 113506203.

Reaction sequence 3:
1. Acyl-CoA + Acetyl-CoA => 3-Oxoacyl-CoA. Acyl-CoA + Acetyl-CoA <=> CoA + 3-Oxoacyl-CoA (R00391, EC 2.3.1.16). Catalysed by acetyl-CoA acyltransferase 2: 113502219, yip2, 113502233, 113502255; acetyl-CoA acyltransferase: Mtpbeta, 113506203.
2. 3-Oxoacyl-CoA => (3S)-3-Hydroxyacyl-CoA. (3S)-3-Hydroxyacyl-CoA + NAD+ <=> 3-Oxoacyl-CoA + NADH + H+ (R01778, EC 1.1.1.211, 1.1.1.35). Catalysed by 3-hydroxyacyl-CoA dehydrogenase: 3HCD, 113503790; enoyl-CoA hydratase / long-chain 3-hydroxyacyl-CoA dehydrogenase: Mtpalpha.
3. (3S)-3-Hydroxyacyl-CoA => trans-2,3-Dehydroacyl-CoA. (3S)-3-Hydroxyacyl-CoA <=> trans-2,3-Dehydroacyl-CoA + H2O (R02685, EC 4.2.1.17). Catalysed by enoyl-CoA hydratase: Echs1; enoyl-CoA hydratase / long-chain 3-hydroxyacyl-CoA dehydrogenase: Mtpalpha.
4. trans-2,3-Dehydroacyl-CoA => Acyl-CoA. Acyl-CoA + NADP+ <=> trans-2,3-Dehydroacyl-CoA + NADPH + H+ (R07162, EC 1.3.1.38). Catalysed by mitochondrial enoyl-[acyl-carrier protein] reductase / trans-2-enoyl-CoA reductase: 113500303.
5. From the substrate of step 1: Butanoyl-CoA + Acetyl-CoA <=> 3-Oxohexanoyl-CoA. Reaction R01177 (Acat1, 113502219, yip2, 113502233, 113502255, Mtpbeta, 113506203), as in step 24 of reaction sequence 2.
6. 3-Oxohexanoyl-CoA <=> (S)-Hydroxyhexanoyl-CoA. Reaction R04748 (3HCD, 113503790, Mtpalpha), as in step 23 of reaction sequence 2.
7. (S)-Hydroxyhexanoyl-CoA <=> trans-Hex-2-enoyl-CoA. Reaction R04749 (Echs1, Mtpalpha), as in step 22 of reaction sequence 2.
8. trans-Hex-2-enoyl-CoA => Hexanoyl-CoA. trans-Hex-2-enoyl-CoA + NADPH + H+ <=> Hexanoyl-CoA + NADP+ (R06985, EC 1.3.1.38). Catalysed by mitochondrial enoyl-[acyl-carrier protein] reductase / trans-2-enoyl-CoA reductase: 113500303.
9. Hexanoyl-CoA + Acetyl-CoA <=> 3-Oxooctanoyl-CoA. Reaction R04747 (113502219, yip2, 113502233, 113502255, Mtpbeta, 113506203), as in step 20 of reaction sequence 2.
10. 3-Oxooctanoyl-CoA <=> (S)-3-Hydroxyoctanoyl-CoA. Reaction R04745 (3HCD, 113503790, Mtpalpha), as in step 19 of reaction sequence 2.
11. (S)-3-Hydroxyoctanoyl-CoA <=> trans-Oct-2-enoyl-CoA. Reaction R04746 (Echs1, Mtpalpha), as in step 18 of reaction sequence 2.
12. trans-Oct-2-enoyl-CoA => Octanoyl-CoA. Octanoyl-CoA + NADP+ <=> trans-Oct-2-enoyl-CoA + NADPH + H+ (R03776, EC 1.3.1.38). Catalysed by mitochondrial enoyl-[acyl-carrier protein] reductase / trans-2-enoyl-CoA reductase: 113500303.
13. Octanoyl-CoA + Acetyl-CoA <=> 3-Oxodecanoyl-CoA. Reaction R03778 (113502219, yip2, 113502233, 113502255, Mtpbeta, 113506203), as in step 16 of reaction sequence 2.
14. 3-Oxodecanoyl-CoA <=> (S)-Hydroxydecanoyl-CoA. Reaction R04743 (3HCD, 113503790, Mtpalpha), as in step 15 of reaction sequence 2.
15. (S)-Hydroxydecanoyl-CoA <=> trans-Dec-2-enoyl-CoA. Reaction R04744 (Echs1, Mtpalpha), as in step 14 of reaction sequence 2.
16. trans-Dec-2-enoyl-CoA => Decanoyl-CoA. Decanoyl-CoA + NADP+ <=> trans-Dec-2-enoyl-CoA + NADPH + H+ (R04753, EC 1.3.1.38). Catalysed by mitochondrial enoyl-[acyl-carrier protein] reductase / trans-2-enoyl-CoA reductase: 113500303.
17. Decanoyl-CoA + Acetyl-CoA <=> 3-Oxododecanoyl-CoA. Reaction R04742 (113502219, yip2, 113502233, 113502255, Mtpbeta, 113506203), as in step 12 of reaction sequence 2.
18. 3-Oxododecanoyl-CoA <=> (S)-3-Hydroxydodecanoyl-CoA. Reaction R04741 (3HCD, 113503790, Mtpalpha), as in step 11 of reaction sequence 2.
19. (S)-3-Hydroxydodecanoyl-CoA <=> 2-trans-Dodecenoyl-CoA. Reaction R04170 (Echs1, Mtpalpha), as in step 10 of reaction sequence 2.
20. 2-trans-Dodecenoyl-CoA => Lauroyl-CoA. Lauroyl-CoA + NADP+ <=> 2-trans-Dodecenoyl-CoA + NADPH + H+ (R03856, EC 1.3.1.38). Catalysed by mitochondrial enoyl-[acyl-carrier protein] reductase / trans-2-enoyl-CoA reductase: 113500303.
21. Lauroyl-CoA + Acetyl-CoA <=> 3-Oxotetradecanoyl-CoA. Reaction R03858 (113502219, yip2, 113502233, 113502255, Mtpbeta, 113506203), as in step 8 of reaction sequence 2.
22. 3-Oxotetradecanoyl-CoA <=> (S)-3-Hydroxytetradecanoyl-CoA. Reaction R04739 (3HCD, 113503790, Mtpalpha), as in step 7 of reaction sequence 2.
23. (S)-3-Hydroxytetradecanoyl-CoA <=> trans-Tetradec-2-enoyl-CoA. Reaction R04740 (Echs1, Mtpalpha), as in step 6 of reaction sequence 2.
24. trans-Tetradec-2-enoyl-CoA => Tetradecanoyl-CoA. Tetradecanoyl-CoA + NADP+ <=> trans-Tetradec-2-enoyl-CoA + NADPH + H+ (R03989, EC 1.3.1.38). Catalysed by mitochondrial enoyl-[acyl-carrier protein] reductase / trans-2-enoyl-CoA reductase: 113500303.
25. Tetradecanoyl-CoA + Acetyl-CoA <=> 3-Oxopalmitoyl-CoA. Reaction R03991 (113502219, yip2, 113502233, 113502255, Mtpbeta, 113506203), as in step 4 of reaction sequence 2.
26. 3-Oxopalmitoyl-CoA <=> (S)-3-Hydroxyhexadecanoyl-CoA. Reaction R04737 (3HCD, 113503790, Mtpalpha), as in step 3 of reaction sequence 2.
27. (S)-3-Hydroxyhexadecanoyl-CoA <=> trans-Hexadec-2-enoyl-CoA. Reaction R04738 (Echs1, Mtpalpha), as in step 2 of reaction sequence 2.
28. trans-Hexadec-2-enoyl-CoA => Palmitoyl-CoA. Palmitoyl-CoA + NADP+ <=> trans-Hexadec-2-enoyl-CoA + NADPH + H+ (R01278, EC 1.3.1.38). Catalysed by mitochondrial enoyl-[acyl-carrier protein] reductase / trans-2-enoyl-CoA reductase: 113500303.

Reaction sequence 4:
1. (6Z,9Z,12Z,15Z,18Z,21Z)-Tetracosahexaenoyl-CoA => (2E,6Z,9Z,12Z,15Z,18Z,21Z)-Tetracosaheptaenoyl-CoA. (6Z,9Z,12Z,15Z,18Z,21Z)-Tetracosahexaenoyl-CoA + Oxygen <=> (2E,6Z,9Z,12Z,15Z,18Z,21Z)-Tetracosaheptaenoyl-CoA + Hydrogen peroxide (R07934, EC 1.3.3.6). Catalysed by acyl-CoA oxidase: ACOX1, 113496635, 113496636, 113496641, 113496642, 113496643, 113508797, Acox3.
2. (2E,6Z,9Z,12Z,15Z,18Z,21Z)-Tetracosaheptaenoyl-CoA => (3R,6Z,9Z,12Z,15Z,18Z,21Z)-3-Hydroxytetracosahexaenoyl-CoA. (3R,6Z,9Z,12Z,15Z,18Z,21Z)-3-Hydroxytetracosahexaenoyl-CoA <=> (2E,6Z,9Z,12Z,15Z,18Z,21Z)-Tetracosaheptaenoyl-CoA + H2O (R07935, EC 4.2.1.119). Catalysed by (3R)-3-hydroxyacyl-CoA dehydrogenase / 3a,7a,12a-trihydroxy-5b-cholest-24-enoyl-CoA hydratase / enoyl-CoA hydratase 2: 113504311.
3. (3R,6Z,9Z,12Z,15Z,18Z,21Z)-3-Hydroxytetracosahexaenoyl-CoA => (6Z,9Z,12Z,15Z,18Z,21Z)-3-Oxotetracosahexaenoyl-CoA. (3R,6Z,9Z,12Z,15Z,18Z,21Z)-3-Hydroxytetracosahexaenoyl-CoA + NAD+ <=> (6Z,9Z,12Z,15Z,18Z,21Z)-3-Oxotetracosahexaenoyl-CoA + NADH + H+ (R07936, EC 1.1.1.-). Catalysed by (3R)-3-hydroxyacyl-CoA dehydrogenase / 3a,7a,12a-trihydroxy-5b-cholest-24-enoyl-CoA hydratase / enoyl-CoA hydratase 2: 113504311.
4. (6Z,9Z,12Z,15Z,18Z,21Z)-3-Oxotetracosahexaenoyl-CoA => (4Z,7Z,10Z,13Z,16Z,19Z)-Docosahexaenoyl-CoA. (4Z,7Z,10Z,13Z,16Z,19Z)-Docosahexaenoyl-CoA + Acetyl-CoA <=> CoA + (6Z,9Z,12Z,15Z,18Z,21Z)-3-Oxotetracosahexaenoyl-CoA (R07937, EC 2.3.1.176). Catalysed by sterol carrier protein 2: ScpX (113497353).
5. New starting compound: (6Z,9Z,12Z,15Z,18Z)-Tetracosapentaenoyl-CoA => (2E,6Z,9Z,12Z,15Z,18Z)-Tetracosahexaenoyl-CoA. (6Z,9Z,12Z,15Z,18Z)-Tetracosapentaenoyl-CoA + Oxygen <=> (2E,6Z,9Z,12Z,15Z,18Z)-Tetracosahexaenoyl-CoA + Hydrogen peroxide (R07950, EC 1.3.3.6). Catalysed by acyl-CoA oxidase: ACOX1, 113496635, 113496636, 113496641, 113496642, 113496643, 113508797, Acox3.
6. (2E,6Z,9Z,12Z,15Z,18Z)-Tetracosahexaenoyl-CoA => (3R,6Z,9Z,12Z,15Z,18Z)-3-Hydroxytetracosapentaenoyl-CoA. (3R,6Z,9Z,12Z,15Z,18Z)-3-Hydroxytetracosapentaenoyl-CoA <=> (2E,6Z,9Z,12Z,15Z,18Z)-Tetracosahexaenoyl-CoA + H2O (R07951, EC 4.2.1.119). Catalysed by (3R)-3-hydroxyacyl-CoA dehydrogenase / 3a,7a,12a-trihydroxy-5b-cholest-24-enoyl-CoA hydratase / enoyl-CoA hydratase 2: 113504311.
7. (3R,6Z,9Z,12Z,15Z,18Z)-3-Hydroxytetracosapentaenoyl-CoA => (6Z,9Z,12Z,15Z,18Z)-3-Oxotetracosapentaenoyl-CoA. (3R,6Z,9Z,12Z,15Z,18Z)-3-Hydroxytetracosapentaenoyl-CoA + NAD+ <=> (6Z,9Z,12Z,15Z,18Z)-3-Oxotetracosapentaenoyl-CoA + NADH + H+ (R07952, EC 1.1.1.-). Catalysed by (3R)-3-hydroxyacyl-CoA dehydrogenase / 3a,7a,12a-trihydroxy-5b-cholest-24-enoyl-CoA hydratase / enoyl-CoA hydratase 2: 113504311.
8. (6Z,9Z,12Z,15Z,18Z)-3-Oxotetracosapentaenoyl-CoA => (4Z,7Z,10Z,13Z,16Z)-Docosapentaenoyl-CoA. (4Z,7Z,10Z,13Z,16Z)-Docosapentaenoyl-CoA + Acetyl-CoA <=> CoA + (6Z,9Z,12Z,15Z,18Z)-3-Oxotetracosapentaenoyl-CoA (R07953, EC 2.3.1.176). Catalysed by sterol carrier protein 2: ScpX.

Reaction sequence 5:
1. Acetyl-CoA => Malonyl-CoA. ATP + Acetyl-CoA + HCO3- <=> ADP + Orthophosphate + Malonyl-CoA (R00742, EC 6.4.1.2). Catalysed by acetyl-CoA carboxylase / biotin carboxylase 1: ACC (113498903).
2. Malonyl-CoA => Malonyl-[acyl-carrier protein]. Malonyl-CoA + Acyl-carrier protein <=> CoA + Malonyl-[acyl-carrier protein] (R01626, EC 2.3.1.39, 2.3.1.85). Catalysed by [acyl-carrier-protein] S-malonyltransferase: beg (113500975); fatty acid synthase, animal type: 113495949, FASN1, FASN3, 113502960, 113503009.
3. From the substrate of step 1: Acetyl-CoA => Acetyl-[acyl-carrier protein]. Acetyl-CoA + Acyl-carrier protein <=> CoA + Acetyl-[acyl-carrier protein] (R01624, EC 2.3.1.85). Catalysed by fatty acid synthase, animal type: 113495949, FASN1, FASN3, 113502960, 113503009.
4. Acetyl-[acyl-carrier protein] + Malonyl-[acyl-carrier protein] => Acetoacetyl-[acp]. Reaction R04355 (113495949, FASN1, FASN3, 113502960, 113503009, 113491726), as in step 1 of reaction sequence 1.

Further reactions:
  Hexadecanoic acid => Palmitoyl-CoA. ATP + Hexadecanoic acid + CoA <=> AMP + Palmitoyl-CoA + Diphosphate (R01280, EC 6.2.1.3). Catalysed by long-chain-fatty-acid---CoA ligase: 113491865, Acsl (113493061); long-chain-fatty-acid---CoA ligase: 113496566.
  Hexadecanoyl-[acp] => Hexadecanoic acid. Hexadecanoyl-[acp] + H2O <=> Acyl-carrier protein + Hexadecanoic acid (R01706, EC 2.3.1.85). Catalysed by fatty acid synthase, animal type: 113495949, FASN1, FASN3, 113502960, 113503009.
  Hexadecanoyl-[acp] => 3-Oxostearoyl-[acp]. Hexadecanoyl-[acp] + Malonyl-[acyl-carrier protein] <=> 3-Oxostearoyl-[acp] + Acyl-carrier protein + CO2 (R07762, EC 2.3.1.179, 2.3.1.199). Catalysed by 3-oxoacyl-[acyl-carrier-protein] synthase II: 113491726; elongation of very long chain fatty acids protein 6: Baldspot (113502603).
  Palmitoyl-CoA => Hexadecanoic acid. Palmitoyl-CoA + H2O <=> CoA + Hexadecanoic acid (R01274, EC 3.1.2.22). Catalysed by palmitoyl-protein thioesterase: Ppt2 (113501110), 113501308, Ppt1 (113501323), 113506442.
  Palmitoyl-CoA => 3-Oxostearoyl-CoA. Malonyl-CoA + Palmitoyl-CoA <=> 3-Oxostearoyl-CoA + CoA + CO2 (R07758, EC 2.3.1.199). Catalysed by elongation of very long chain fatty acids protein 6: Baldspot.
  3-Oxostearoyl-CoA => 3-Hydroxyoctadecanoyl-CoA. 3-Oxostearoyl-CoA + NADPH + H+ <=> 3-Hydroxyoctadecanoyl-CoA + NADP+ (R07759, EC 1.1.1.330). Catalysed by 17beta-estradiol 17-dehydrogenase / very-long-chain 3-oxoacyl-CoA reductase: spidey (113494127).
  3-Hydroxyoctadecanoyl-CoA => (2E)-Octadecenoyl-CoA. 3-Hydroxyoctadecanoyl-CoA <=> (2E)-Octadecenoyl-CoA + H2O (R07760, EC 4.2.1.134). Catalysed by very-long-chain (3R)-3-hydroxyacyl-CoA dehydratase: 113492670, Hacd1 (113492676), Hacd2 (113493843).
  (2E)-Octadecenoyl-CoA => Stearoyl-CoA. (2E)-Octadecenoyl-CoA + NADPH + H+ <=> Stearoyl-CoA + NADP+ (R07761, EC 1.3.1.93). Catalysed by very-long-chain enoyl-CoA reductase: Sc2 (113496889).
  Links Stearoyl-CoA and Oleoyl-CoA. Stearoyl-CoA + 2 Ferrocytochrome b5 + Oxygen + 2 H+ <=> Oleoyl-CoA + 2 Ferricytochrome b5 + 2 H2O (R02222, EC 1.14.19.1). Catalysed by stearoyl-CoA desaturase (Delta-9 desaturase): 113497104, 113497105, 113497217, 113497268, 113497379, BmorPDSN (113497380), 113497448, 113497497, DESAT4 (113497645), 113498150, 113498272, 113498992, 113499411, 113503496, 113504727, 113505743, 113505896.
  L-Palmitoylcarnitine => Palmitoyl-CoA. Palmitoyl-CoA + L-Carnitine <=> CoA + L-Palmitoylcarnitine (R01923, EC 2.3.1.21). Catalysed by carnitine O-palmitoyltransferase 1, liver isoform: whd (113498996); carnitine O-palmitoyltransferase 2: CPT2 (113497138), 113506919.
  Malonate => Malonyl-CoA. ATP + Malonate + CoA <=> AMP + Diphosphate + Malonyl-CoA (R12300, EC 6.2.1.76, 6.2.1.-). Catalysed by malonyl-CoA/methylmalonyl-CoA synthetase: Acsf3 (113494291).

Other genes on the map:
  113495429: elongation of very long chain fatty acids protein AAEL008004-like [K10249; EC 2.3.1.199]
  113498727: elongation of very long chain fatty acids protein AAEL008004-like [K10249; EC 2.3.1.199]
  113506913: elongation of very long chain fatty acids protein 4-like [K10249; EC 2.3.1.199]
  113495025: elongation of very long chain fatty acids protein 7-like [K10250; EC 2.3.1.199]
  113495276: elongation of very long chain fatty acids protein 7-like [K10250; EC 2.3.1.199]
  sit (113495283): elongation of very long chain fatty acids protein 7-like [K10250; EC 2.3.1.199]
  113495284: elongation of very long chain fatty acids protein 7-like [K10250; EC 2.3.1.199]
  113495285: elongation of very long chain fatty acids protein 7-like isoform X1 [K10250; EC 2.3.1.199]
  113495287: elongation of very long chain fatty acids protein 7-like [K10250; EC 2.3.1.199]
  113495288: elongation of very long chain fatty acids protein AAEL008004-like [K10250; EC 2.3.1.199]
  113495289: elongation of very long chain fatty acids protein AAEL008004-like [K10250; EC 2.3.1.199]
  113495290: elongation of very long chain fatty acids protein AAEL008004-like [K10250; EC 2.3.1.199]
  113495291: elongation of very long chain fatty acids protein AAEL008004 [K10250; EC 2.3.1.199]
  113496901: elongation of very long chain fatty acids protein AAEL008004-like isoform X1 [K10250; EC 2.3.1.199]
  113502299: elongation of very long chain fatty acids protein AAEL008004-like [K10250; EC 2.3.1.199]
  Elovl7 (113502411): elongation of very long chain fatty acids protein AAEL008004 [K10250; EC 2.3.1.199]
  113502686: elongation of very long chain fatty acids protein AAEL008004-like [K10250; EC 2.3.1.199]
  113505359: elongation of very long chain fatty acids protein AAEL008004-like [K10250; EC 2.3.1.199]
  113506546: elongation of very long chain fatty acids protein AAEL008004-like isoform X1 [K10250; EC 2.3.1.199]
  113494539: estradiol 17-beta-dehydrogenase 8 [K13370; EC 1.1.1.62, 1.1.1.239]

The pathway described above: Fatty acid metabolism - Trichoplusia ni (cabbage looper)
KEGG pathway tnl01212
Class: Pathway map

Modules complete in this genome:
  beta-Oxidation, acyl-CoA synthesis (M00086)
  Fatty acid elongation in endoplasmic reticulum (M00415)
  Fatty acid biosynthesis, initiation (M00082)
  Fatty acid biosynthesis, elongation (M00083)
  Fatty acid elongation in mitochondria (M00085)
  beta-Oxidation (M00087)
  beta-Oxidation, peroxisome, VLCFA (M00861)
